Murein Biosynthesis in Snodgrassella alvi wkB2
Subsystem of Snodgrassella_alvi_wkB2GF (mSoraya/microbial_interactions), a genome-scale metabolic model of Snodgrassella alvi wkB2. It holds 12 reactions and 6 genes.
The model file names no subsystems; reactions are grouped by the subsystem or pathway that their identifiers have in BiGG, VMH, KEGG or MetaCyc, so a group may be only a fragment of its pathway.

1. Murein D,D-carboxypeptidase (murein5p3p) (periplasm) (MDDCP5pp), EC 3.4.16.4
   H2O + Two linked disacharide pentapeptide and tripeptide murein units (uncrosslinked, middle of chain) => D-Alanine + Two linked disacharide tetrapeptide and tripeptide murein units (uncrosslinked, middle of chain)  (periplasm)
   Genes: WP_025330424.1

2. Murein L,D-carboxypeptidase (murein4p3p) (periplasm) (MLDCP2Bpp), EC 3.4.17.13
   H2O + Two linked disacharide tetrapeptide and tripeptide murein units (uncrosslinked, middle of chain) => D-Alanine + Two linked disacharide tripeptide murein units (uncrosslinked, middle of chain)  (periplasm)

3. Murein polymerizing transglycosylase (MPTG)
   2 Undecaprenyl-diphospho-N-acetylmuramoyl-(N-acetylglucosamine)-L-ala-D-glu-meso-2,6-diaminopimeloyl-D-ala-D-ala [cytosol] => 2 H+ [cytosol] + 2 Undecaprenyl diphosphate [cytosol] + Two linked disacharide pentapeptide murein units (uncrosslinked, middle of chain) [periplasm]
   Genes: mtgA or SALWKB2_RS07410 or SALWKB2_RS08460 or (murJ and mtgA) or (murJ and SALWKB2_RS07410)

4. Murein crosslinking transpeptidase 1A:(A2pm->D-ala) (periplasm) (MCTP1App)
   Two linked disacharide pentapeptide murein units (uncrosslinked, middle of chain) => D-Alanine + Two disacharide linked murein units, pentapeptide crosslinked tetrapeptide (A2pm->D-ala) (middle of chain)  (periplasm)
   Genes: mtgA or mrdA or SALWKB2_RS07410 or SALWKB2_RS08460

5. Murein D,D-carboxypeptidase (murein5px4p) (periplasm) (MDDCP1pp), EC 3.4.16.4
   H2O + Two disacharide linked murein units, pentapeptide crosslinked tetrapeptide (A2pm->D-ala) (middle of chain) => D-Alanine + Two disacharide linked murein units, tetrapeptide corsslinked tetrapeptide (A2pm->D-ala) (middle of chain)  (periplasm)
   Genes: WP_025330424.1

6. Murein crosslinking transpeptidase 1B:(A2pm->A2pm) (periplasm) (MCTP1Bpp)
   Two linked disacharide pentapeptide murein units (uncrosslinked, middle of chain) => D-Alanyl-D-alanine + Two disacharide linked murein units, pentapeptide corsslinked tripeptide (A2pm->A2pm) (middle of chain)  (periplasm)
   Genes: mtgA or SALWKB2_RS07410

7. Murein D,D-carboxypeptidase (murein5p5p) (periplasm) (MDDCP3pp), EC 3.4.16.4
   H2O + Two linked disacharide pentapeptide murein units (uncrosslinked, middle of chain) => D-Alanine + Two linked disacharide pentapeptide and tetrapeptide murein units (uncrosslinked, middle of chain)  (periplasm)
   Genes: WP_025330424.1

8. Murein D,D-carboxypeptidase (murein5p4p) (periplasm) (MDDCP4pp), EC 3.4.16.4
   H2O + Two linked disacharide pentapeptide and tetrapeptide murein units (uncrosslinked, middle of chain) => D-Alanine + Two linked disacharide tetrapeptide murein units (uncrosslinked, middle of chain)  (periplasm)
   Genes: WP_025330424.1

9. Murein L,D-carboxypeptidase (murein4p4p) (periplasm) (MLDCP1Bpp), EC 3.4.17.13
   H2O + Two linked disacharide tetrapeptide murein units (uncrosslinked, middle of chain) => D-Alanine + Two linked disacharide tetrapeptide and tripeptide murein units (uncrosslinked, middle of chain)  (periplasm)

10. Murein polymerizing transglycosylase 2 (three linked units) (MPTG2)
   Undecaprenyl-diphospho-N-acetylmuramoyl-(N-acetylglucosamine)-L-ala-D-glu-meso-2,6-diaminopimeloyl-D-ala-D-ala [cytosol] + Two linked disacharide pentapeptide murein units (uncrosslinked, middle of chain) [periplasm] => H+ [cytosol] + Undecaprenyl diphosphate [cytosol] + Three linked disacharide pentapeptide murein units (uncrosslinked, middle of chain) [periplasm]
   Genes: mtgA or SALWKB2_RS07410 or (murJ and mtgA) or (murJ and SALWKB2_RS07410)

11. Murein crosslinking transpeptidase 1A:(A2pm->D-ala) (periplasm) (MCTP2App)
   Three linked disacharide pentapeptide murein units (uncrosslinked, middle of chain) => 2 D-Alanine + Three disacharide linked murein units (pentapeptide crosslinked tetrapeptide (A2pm->D-ala) tetrapeptide corsslinked tetrapeptide (A2pm->D-ala)) (middle of chain)  (periplasm)
   Genes: mtgA or mrdA or SALWKB2_RS07410 or SALWKB2_RS08460

12. Murein D,D-carboxypeptidase (murein5px4px4p) (periplasm) (MDDCP2pp), EC 3.4.16.4
   H2O + Three disacharide linked murein units (pentapeptide crosslinked tetrapeptide (A2pm->D-ala) tetrapeptide corsslinked tetrapeptide (A2pm->D-ala)) (middle of chain) => D-Alanine + Three disacharide linked murein units (tetrapeptide crosslinked tetrapeptide (A2pm->D-ala) & tetrapeptide corsslinked tetrapeptide (A2pm->D-ala)) (middle of chain)  (periplasm)
   Genes: WP_025330424.1